Carbon metabolism - Escherichia sp. F1
KEGG pathway esf01200
Organism: Escherichia sp. F1 (Prokaryotes > Bacteria > Enterobacteria > Escherichia)
The steps and any description are KEGG's general ones. This genome's genes are matched to them by orthology.
Only part of this genome's gene assignments is listed here.
Class: Pathway map

## Pentose phosphate pathway (Pentose phosphate cycle) (module M00004, complete in this genome)
1) beta-D-Glucose 6-phosphate => D-Glucono-1,5-lactone 6-phosphate. beta-D-Glucose 6-phosphate + NADP+ <=> D-Glucono-1,5-lactone 6-phosphate + NADPH + H+ (R02736, EC 1.1.1.363, 1.1.1.49). Catalysed by glucose-6-phosphate 1-dehydrogenase: zwf (ACK8NJ_09930). Alternatively: beta-D-Glucose 6-phosphate + NAD+ <=> D-Glucono-1,5-lactone 6-phosphate + NADH + H+ (R10907, EC 1.1.1.363). Catalysed by glucose-6-phosphate 1-dehydrogenase: zwf.
2) D-Glucono-1,5-lactone 6-phosphate => 6-Phospho-D-gluconate. D-Glucono-1,5-lactone 6-phosphate + H2O <=> 6-Phospho-D-gluconate (R02035, EC 3.1.1.31). Catalysed by 6-phosphogluconolactonase: pgl (ACK8NJ_16065).
3) 6-Phospho-D-gluconate => D-Ribulose 5-phosphate. 6-Phospho-D-gluconate + NADP+ <=> D-Ribulose 5-phosphate + CO2 + NADPH + H+ (R01528, EC 1.1.1.44). Catalysed by 6-phosphogluconate dehydrogenase: gndA (ACK8NJ_09120). Alternatively: 6-Phospho-D-gluconate + NAD+ <=> D-Ribulose 5-phosphate + CO2 + NADH + H+ (R10221, EC 1.1.1.343). Catalysed by 6-phosphogluconate dehydrogenase: gndA.
4) D-Ribulose 5-phosphate <=> D-Xylulose 5-phosphate (R01529, EC 5.1.3.1). Catalysed by ribulose-phosphate 3-epimerase: rpe (ACK8NJ_01730).
5) From the product of step 3: D-Ribulose 5-phosphate <=> D-Ribose 5-phosphate. D-Ribose 5-phosphate <=> D-Ribulose 5-phosphate (R01056, EC 5.3.1.6). Catalysed by ribose 5-phosphate isomerase A: rpiA (ACK8NJ_04335); ribose 5-phosphate isomerase B: rpiB (ACK8NJ_21815).
6) D-Ribose 5-phosphate + D-Xylulose 5-phosphate <=> Sedoheptulose 7-phosphate + D-Glyceraldehyde 3-phosphate. Sedoheptulose 7-phosphate + D-Glyceraldehyde 3-phosphate <=> D-Ribose 5-phosphate + D-Xylulose 5-phosphate (R01641, EC 2.2.1.1). Catalysed by transketolase: tkt (ACK8NJ_04240), tkt (ACK8NJ_06530).
7) Sedoheptulose 7-phosphate + D-Glyceraldehyde 3-phosphate <=> D-Erythrose 4-phosphate + D-Fructose 6-phosphate (R08575, EC 2.2.1.2). Catalysed by transaldolase: tal (ACK8NJ_06535), tal (ACK8NJ_19825).
8) D-Erythrose 4-phosphate + D-Xylulose 5-phosphate <=> D-Fructose 6-phosphate + D-Glyceraldehyde 3-phosphate. D-Fructose 6-phosphate + D-Glyceraldehyde 3-phosphate <=> D-Erythrose 4-phosphate + D-Xylulose 5-phosphate (R01067, EC 2.2.1.1). Catalysed by transketolase: tkt.
9) D-Fructose 6-phosphate <=> alpha-D-Glucose 6-phosphate. alpha-D-Glucose 6-phosphate <=> D-Fructose 6-phosphate (R13199, EC 5.3.1.9). Catalysed by glucose-6-phosphate isomerase: pgi (ACK8NJ_22145).
10) alpha-D-Glucose 6-phosphate <=> beta-D-Glucose 6-phosphate (R02739, EC 5.3.1.9). Catalysed by glucose-6-phosphate isomerase: pgi.

## Glycolysis (Embden-Meyerhof pathway), glucose => pyruvate (module M00001, complete in this genome)
1) alpha-D-Glucose => alpha-D-Glucose 6-phosphate. ATP + alpha-D-Glucose <=> ADP + alpha-D-Glucose 6-phosphate (R01786, EC 2.7.1.2). Catalysed by glucokinase: glk (ACK8NJ_06875).
2) alpha-D-Glucose 6-phosphate <=> D-Fructose 6-phosphate. Reaction R13199 (pgi), as in step 9 of module M00004.
3) D-Fructose 6-phosphate => D-Fructose 1,6-bisphosphate. ATP + D-Fructose 6-phosphate <=> ADP + D-Fructose 1,6-bisphosphate (R00756, EC 2.7.1.11). Catalysed by 6-phosphofructokinase 1: pfkA (ACK8NJ_22715); 6-phosphofructokinase 2: pfkB (ACK8NJ_10610).
4) D-Fructose 1,6-bisphosphate <=> Glycerone phosphate + D-Glyceraldehyde 3-phosphate (R01068, EC 4.1.2.13). Catalysed by fructose-bisphosphate aldolase, class II: fbaA (ACK8NJ_04285); fructose-bisphosphate aldolase, class I: fbaB (ACK8NJ_08800).
5) Glycerone phosphate <=> D-Glyceraldehyde 3-phosphate. D-Glyceraldehyde 3-phosphate <=> Glycerone phosphate (R01015, EC 5.3.1.1). Catalysed by triosephosphate isomerase (TIM): tpiA (ACK8NJ_22700).
6) D-Glyceraldehyde 3-phosphate <=> 3-Phospho-D-glyceroyl phosphate. D-Glyceraldehyde 3-phosphate + Orthophosphate + NAD+ <=> 3-Phospho-D-glyceroyl phosphate + NADH + H+ (R01061, EC 1.2.1.12). Catalysed by glyceraldehyde 3-phosphate dehydrogenase (phosphorylating): gapA (ACK8NJ_10330), gap (ACK8NJ_12180).
7) 3-Phospho-D-glyceroyl phosphate <=> 3-Phospho-D-glycerate. ATP + 3-Phospho-D-glycerate <=> ADP + 3-Phospho-D-glyceroyl phosphate (R01512, EC 2.7.2.3). Catalysed by phosphoglycerate kinase: pgk (ACK8NJ_04280).
8) 3-Phospho-D-glycerate <=> 2-Phospho-D-glycerate. 2-Phospho-D-glycerate <=> 3-Phospho-D-glycerate (R01518, EC 5.4.2.11, 5.4.2.12). Catalysed by 2,3-bisphosphoglycerate-dependent phosphoglycerate mutase: gpmA (ACK8NJ_16125); 2,3-bisphosphoglycerate-independent phosphoglycerate mutase: gpmM (ACK8NJ_00510); 2,3-bisphosphoglycerate-dependent phosphoglycerate mutase: gpmB (ACK8NJ_19905).
9) 2-Phospho-D-glycerate <=> Phosphoenolpyruvate. 2-Phospho-D-glycerate <=> Phosphoenolpyruvate + H2O (R00658, EC 4.2.1.11). Catalysed by enolase 1/2/3: eno (ACK8NJ_05095).
10) Phosphoenolpyruvate => Pyruvate. ATP + Pyruvate <=> ADP + Phosphoenolpyruvate (R00200, EC 2.7.1.40). Catalysed by pyruvate kinase: pyk (ACK8NJ_09920), pykF (ACK8NJ_10850).

## Citrate cycle (TCA cycle, Krebs cycle) (module M00009, complete in this genome)
1) Acetyl-CoA + Oxaloacetate <=> Citrate. Citrate + CoA <=> Acetyl-CoA + H2O + Oxaloacetate (R00351, EC 2.3.3.1, 2.3.3.5). Catalysed by citrate synthase: gltA (ACK8NJ_16345); 2-methylcitrate synthase: prpC (ACK8NJ_18080).
2) Citrate => Isocitrate. Citrate <=> cis-Aconitate + H2O (R01325, EC 4.2.1.3). Catalysed by aconitate hydratase 2 / 2-methylisocitrate dehydratase: acnB (ACK8NJ_19265); aconitate hydratase A / 2-methylisocitrate dehydratase: acnA (ACK8NJ_13040). Then: Isocitrate <=> cis-Aconitate + H2O (R01900, EC 4.2.1.3). Catalysed by aconitate hydratase 2 / 2-methylisocitrate dehydratase: acnB; aconitate hydratase A / 2-methylisocitrate dehydratase: acnA. Alternatively: Citrate <=> Isocitrate (R01324, EC 4.2.1.3). Catalysed by aconitate hydratase 2 / 2-methylisocitrate dehydratase: acnB; aconitate hydratase A / 2-methylisocitrate dehydratase: acnA.
3) Isocitrate => 2-Oxoglutarate. Isocitrate + NADP+ <=> Oxalosuccinate + NADPH + H+ (R01899, EC 1.1.1.42). Catalysed by isocitrate dehydrogenase: icd (ACK8NJ_13740). Then: Oxalosuccinate <=> 2-Oxoglutarate + CO2 (R00268, EC 1.1.1.42). Catalysed by isocitrate dehydrogenase: icd. Alternatively: Isocitrate + NADP+ <=> 2-Oxoglutarate + CO2 + NADPH + H+ (R00267, EC 1.1.1.42). Catalysed by isocitrate dehydrogenase: icd.
4) 2-Oxoglutarate + Enzyme N6-(lipoyl)lysine => [Dihydrolipoyllysine-residue succinyltransferase] S-succinyldihydrolipoyllysine. 2-Oxoglutarate + Thiamin diphosphate <=> 3-Carboxy-1-hydroxypropyl-ThPP + CO2 (R00621, EC 1.2.4.2). Catalysed by 2-oxoglutarate dehydrogenase E1 component: sucA (ACK8NJ_16315). Then: 3-Carboxy-1-hydroxypropyl-ThPP + Enzyme N6-(lipoyl)lysine <=> [Dihydrolipoyllysine-residue succinyltransferase] S-succinyldihydrolipoyllysine + Thiamin diphosphate (R03316, EC 1.2.4.2). Catalysed by 2-oxoglutarate dehydrogenase E1 component: sucA. Alternatively: 2-Oxoglutarate + Enzyme N6-(lipoyl)lysine <=> [Dihydrolipoyllysine-residue succinyltransferase] S-succinyldihydrolipoyllysine + CO2 (R01700, EC 1.2.4.2). Catalysed by 2-oxoglutarate dehydrogenase E1 component: sucA.
5) [Dihydrolipoyllysine-residue succinyltransferase] S-succinyldihydrolipoyllysine => Succinyl-CoA + Enzyme N6-(dihydrolipoyl)lysine. Succinyl-CoA + Enzyme N6-(dihydrolipoyl)lysine <=> CoA + [Dihydrolipoyllysine-residue succinyltransferase] S-succinyldihydrolipoyllysine (R02570, EC 2.3.1.61). Catalysed by 2-oxoglutarate dehydrogenase E2 component (dihydrolipoamide succinyltransferase): odhB (ACK8NJ_16310).
6) Enzyme N6-(dihydrolipoyl)lysine => Enzyme N6-(lipoyl)lysine. Enzyme N6-(dihydrolipoyl)lysine + NAD+ <=> Enzyme N6-(lipoyl)lysine + NADH + H+ (R07618, EC 1.8.1.4). Catalysed by dihydrolipoyl dehydrogenase: lpdA (ACK8NJ_19275).
7) Succinyl-CoA <=> Succinate. ATP + Succinate + CoA <=> ADP + Orthophosphate + Succinyl-CoA (R00405, EC 6.2.1.5). Catalysed by succinyl-CoA synthetase alpha subunit: sucD (ACK8NJ_16300); succinyl-CoA synthetase beta subunit: sucC (ACK8NJ_16305).
8) Succinate <=> Fumarate. Quinone + Succinate <=> Hydroquinone + Fumarate (R02164, EC 1.3.5.1). Catalysed by succinate dehydrogenase flavoprotein subunit: sdhA (ACK8NJ_16325); succinate dehydrogenase iron-sulfur subunit: sdhB (ACK8NJ_16320); succinate dehydrogenase cytochrome b subunit: sdhC (ACK8NJ_16335); succinate dehydrogenase membrane anchor subunit: sdhD (ACK8NJ_16330); succinate dehydrogenase flavoprotein subunit: frdA (ACK8NJ_21060); succinate dehydrogenase iron-sulfur subunit: frdB (ACK8NJ_21065); succinate dehydrogenase subunit C: frdC (ACK8NJ_21070); succinate dehydrogenase subunit D: frdD (ACK8NJ_21075).
9) Fumarate <=> (S)-Malate. (S)-Malate <=> Fumarate + H2O (R01082, EC 4.2.1.2). Catalysed by fumarate hydratase, class I: fumB (ACK8NJ_11185); fumarate hydratase, class II: fumC (ACK8NJ_11190).
10) (S)-Malate => Oxaloacetate. (S)-Malate + NAD+ <=> Oxaloacetate + NADH + H+ (R00342, EC 1.1.1.37). Catalysed by malate dehydrogenase: mdh (ACK8NJ_02440). Alternatively: (S)-Malate + Quinone <=> Oxaloacetate + Hydroquinone (R00361, EC 1.1.5.4). Catalysed by malate dehydrogenase (quinone): mqo (ACK8NJ_08205).

## Methylcitrate cycle (module M00982, complete in this genome)
1) Oxaloacetate + Propanoyl-CoA <=> 2-Methylcitrate. 2-Methylcitrate + CoA <=> Propanoyl-CoA + Oxaloacetate + H2O (R00931, EC 2.3.3.5). Catalysed by 2-methylcitrate synthase: prpC.
2) 2-Methylcitrate => 2-Methyl-trans-aconitate. Reaction R11263.
3) 2-Methyl-trans-aconitate => (Z)-But-2-ene-1,2,3-tricarboxylate. Reaction R11264.
* Alternative to steps 2-3: 2-Methylcitrate => (Z)-But-2-ene-1,2,3-tricarboxylate. 2-Methylcitrate <=> (Z)-But-2-ene-1,2,3-tricarboxylate + H2O (R04424, EC 4.2.1.79). Catalysed by 2-methylcitrate dehydratase: prpD (ACK8NJ_18075).
4) (Z)-But-2-ene-1,2,3-tricarboxylate <=> (2S,3R)-3-Hydroxybutane-1,2,3-tricarboxylate. (2S,3R)-3-Hydroxybutane-1,2,3-tricarboxylate <=> (Z)-But-2-ene-1,2,3-tricarboxylate + H2O (R04425, EC 4.2.1.99). Catalysed by aconitate hydratase 2 / 2-methylisocitrate dehydratase: acnB; aconitate hydratase A / 2-methylisocitrate dehydratase: acnA.
5) (2S,3R)-3-Hydroxybutane-1,2,3-tricarboxylate <=> Succinate. (2S,3R)-3-Hydroxybutane-1,2,3-tricarboxylate <=> Pyruvate + Succinate (R00409, EC 4.1.3.30). Catalysed by isocitrate/methylisocitrate lyase: aceA (ACK8NJ_22230); methylisocitrate lyase: prpB (ACK8NJ_18085).
6) Succinate <=> Fumarate. Reaction R02164 (sdhA, sdhB, sdhC, sdhD, frdA, frdB, frdC, frdD), as in step 8 of module M00009.
7) Fumarate <=> (S)-Malate. Reaction R01082 (fumB, fumC), as in step 9 of module M00009.
8) (S)-Malate => Oxaloacetate. Reaction R00342 (mdh), as in step 10 of module M00009. Alternatively: Reaction R00361 (mqo), as in step 10 of module M00009.

## Glyoxylate cycle (module M00012, complete in this genome)
1) Acetyl-CoA + Oxaloacetate <=> Citrate. Reaction R00351 (gltA, prpC), as in step 1 of module M00009.
2) Citrate => cis-Aconitate. Reaction R01325 (acnB, acnA), as in step 2 of module M00009.
3) cis-Aconitate => Isocitrate. Reaction R01900 (acnB, acnA), as in step 2 of module M00009.
4) Isocitrate => Glyoxylate. Isocitrate <=> Succinate + Glyoxylate (R00479, EC 4.1.3.1). Catalysed by isocitrate/methylisocitrate lyase: aceA.
5) Acetyl-CoA + Glyoxylate <=> (S)-Malate. (S)-Malate + CoA <=> Acetyl-CoA + H2O + Glyoxylate (R00472, EC 2.3.3.9). Catalysed by malate synthase: glcB (ACK8NJ_03715), aceB (ACK8NJ_22235).
6) (S)-Malate <=> Oxaloacetate. Reaction R00342 (mdh), as in step 10 of module M00009.

## Entner-Doudoroff pathway, glucose-6P => glyceraldehyde-3P + pyruvate (module M00008, complete in this genome)
1) beta-D-Glucose 6-phosphate => D-Glucono-1,5-lactone 6-phosphate. Reaction R02736 (zwf), as in step 1 of module M00004.
2) D-Glucono-1,5-lactone 6-phosphate => 6-Phospho-D-gluconate. Reaction R02035 (pgl), as in step 2 of module M00004.
3) 6-Phospho-D-gluconate => 2-Dehydro-3-deoxy-6-phospho-D-gluconate. 6-Phospho-D-gluconate <=> 2-Dehydro-3-deoxy-6-phospho-D-gluconate + H2O (R02036, EC 4.2.1.12). Catalysed by phosphogluconate dehydratase: edd (ACK8NJ_09935).
4) 2-Dehydro-3-deoxy-6-phospho-D-gluconate <=> D-Glyceraldehyde 3-phosphate + Pyruvate (R05605, EC 4.1.2.14). Catalysed by 2-dehydro-3-deoxyphosphogluconate aldolase / (4S)-4-hydroxy-2-oxoglutarate aldolase: kdgA (ACK8NJ_09940).

## Glycine cleavage system (module M00621, complete in this genome)
1) Glycine + Lipoylprotein <=> [Protein]-S8-aminomethyldihydrolipoyllysine + CO2 (R03425, EC 1.4.4.2). Catalysed by glycine cleavage system P protein (glycine dehydrogenase): gcvP (ACK8NJ_04400).
2) [Protein]-S8-aminomethyldihydrolipoyllysine + Tetrahydrofolate <=> Dihydrolipoylprotein + 5,10-Methylenetetrahydrofolate + Ammonia (R04125, EC 2.1.2.10). Catalysed by glycine cleavage system T protein (aminomethyltransferase): gcvT (ACK8NJ_04390).
3) Dihydrolipoylprotein => Lipoylprotein. Dihydrolipoylprotein + NAD+ <=> Lipoylprotein + NADH + H+ (R03815, EC 1.8.1.4). Catalysed by dihydrolipoyl dehydrogenase: lpdA.
4) From the substrate of step 2: Glycine + Tetrahydrofolate => Ammonia + 5,10-Methylenetetrahydrofolate. Glycine + Tetrahydrofolate + NAD+ <=> 5,10-Methylenetetrahydrofolate + Ammonia + CO2 + NADH + H+ (R01221, EC 1.4.1.27). Catalysed by glycine cleavage system P protein (glycine dehydrogenase): gcvP; dihydrolipoyl dehydrogenase: lpdA; glycine cleavage system T protein (aminomethyltransferase): gcvT; glycine cleavage system H protein: gcvH (ACK8NJ_04395).

## Serine biosynthesis, glycerate-3P => serine (module M00020, complete in this genome)
1) 3-Phospho-D-glycerate => 3-Phosphonooxypyruvate. 3-Phospho-D-glycerate + NAD+ <=> 3-Phosphonooxypyruvate + NADH + H+ (R01513, EC 1.1.1.95). Catalysed by D-3-phosphoglycerate dehydrogenase / 2-oxoglutarate reductase: serA (ACK8NJ_04340).
2) 3-Phosphonooxypyruvate => O-Phospho-L-serine. O-Phospho-L-serine + 2-Oxoglutarate <=> 3-Phosphonooxypyruvate + L-Glutamate (R04173, EC 2.6.1.52). Catalysed by phosphoserine aminotransferase: serC (ACK8NJ_15340).
3) O-Phospho-L-serine => L-Serine. O-Phospho-L-serine + H2O <=> L-Serine + Orthophosphate (R00582, EC 3.1.3.3). Catalysed by phosphoserine phosphatase: serB (ACK8NJ_19970).

## Pyruvate oxidation, pyruvate => acetyl-CoA (module M00307, complete in this genome)
1) Pyruvate + Thiamin diphosphate => 2-(alpha-Hydroxyethyl)thiamine diphosphate. Pyruvate + Thiamin diphosphate <=> 2-(alpha-Hydroxyethyl)thiamine diphosphate + CO2 (R00014, EC 1.2.4.1). Catalysed by pyruvate dehydrogenase E1 component: aceE (ACK8NJ_19285).
2) 2-(alpha-Hydroxyethyl)thiamine diphosphate + Enzyme N6-(lipoyl)lysine <=> [Dihydrolipoyllysine-residue acetyltransferase] S-acetyldihydrolipoyllysine + Thiamin diphosphate (R03270, EC 1.2.4.1). Catalysed by pyruvate dehydrogenase E1 component: aceE.
3) [Dihydrolipoyllysine-residue acetyltransferase] S-acetyldihydrolipoyllysine => Acetyl-CoA + Enzyme N6-(dihydrolipoyl)lysine. Acetyl-CoA + Enzyme N6-(dihydrolipoyl)lysine <=> CoA + [Dihydrolipoyllysine-residue acetyltransferase] S-acetyldihydrolipoyllysine (R02569, EC 2.3.1.12). Catalysed by pyruvate dehydrogenase E2 component (dihydrolipoyllysine-residue acetyltransferase): aceF (ACK8NJ_19280).
* Alternative to steps 1-3: Pyruvate => Acetyl-CoA. Pyruvate + CoA + NAD+ <=> Acetyl-CoA + CO2 + NADH + H+ (R00209, EC 1.2.1.104). Catalysed by pyruvate dehydrogenase E1 component: aceE; dihydrolipoyl dehydrogenase: lpdA; pyruvate dehydrogenase E2 component (dihydrolipoyllysine-residue acetyltransferase): aceF. Alternatively: 2 Reduced ferredoxin + Acetyl-CoA + CO2 + 2 H+ <=> 2 Oxidized ferredoxin + Pyruvate + CoA (R01196, EC 1.2.7.1). Catalysed by pyruvate-ferredoxin/flavodoxin oxidoreductase: nifJ (ACK8NJ_12280). Alternatively: Pyruvate + CoA + Oxidized flavodoxin <=> Acetyl-CoA + CO2 + Reduced flavodoxin (R10866, EC 1.2.8.1). Catalysed by pyruvate-ferredoxin/flavodoxin oxidoreductase: nifJ.
4) Enzyme N6-(dihydrolipoyl)lysine => Enzyme N6-(lipoyl)lysine. Reaction R07618 (lpdA), as in step 6 of module M00009.

## Cysteine biosynthesis, serine => cysteine (module M00021, complete in this genome)
1) L-Serine => O-Acetyl-L-serine. L-Serine + Acetyl-CoA <=> O-Acetyl-L-serine + CoA (R00586, EC 2.3.1.30). Catalysed by serine O-acetyltransferase: cysE (ACK8NJ_00535).
2) O-Acetyl-L-serine + Hydrogen sulfide => L-Cysteine. O-Acetyl-L-serine + Hydrogen sulfide <=> L-Cysteine + Acetate (R00897, EC 2.5.1.47). Catalysed by cysteine synthase: cysK (ACK8NJ_06735).

## Phosphate acetyltransferase-acetate kinase pathway, acetyl-CoA => acetate (module M00579, complete in this genome)
1) Acetyl-CoA <=> Acetyl phosphate. Acetyl-CoA + Orthophosphate <=> CoA + Acetyl phosphate (R00230, EC 2.3.1.8). Catalysed by phosphate acetyltransferase: pta (ACK8NJ_07540).
2) Acetyl phosphate <=> Acetate. ATP + Acetate <=> ADP + Acetyl phosphate (R00315, EC 2.7.2.1). Catalysed by acetate kinase: ackA (ACK8NJ_07545).

## Reductive pentose phosphate cycle (Calvin cycle) (module M00165, partly present)
1) CO2 + D-Ribulose 1,5-bisphosphate => 3-Phospho-D-glycerate. Reaction R00024.
2) 3-Phospho-D-glycerate <=> 3-Phospho-D-glyceroyl phosphate. Reaction R01512 (pgk), as in step 7 of module M00001.
3) 3-Phospho-D-glyceroyl phosphate <=> D-Glyceraldehyde 3-phosphate. Reaction R01061 (gapA, gap), as in step 6 of module M00001.
4) D-Glyceraldehyde 3-phosphate <=> Glycerone phosphate. Reaction R01015 (tpiA), as in step 5 of module M00001.
5) D-Glyceraldehyde 3-phosphate + Glycerone phosphate <=> D-Fructose 1,6-bisphosphate. Reaction R01068 (fbaA, fbaB), as in step 4 of module M00001.
6) D-Fructose 1,6-bisphosphate => D-Fructose 6-phosphate. D-Fructose 1,6-bisphosphate + H2O <=> D-Fructose 6-phosphate + Orthophosphate (R00762, EC 3.1.3.11). Catalysed by fructose-1,6-bisphosphatase II: glpX (ACK8NJ_04260), glpX (ACK8NJ_22670); fructose-1,6-bisphosphatase I: fbp (ACK8NJ_20665).
7) D-Fructose 6-phosphate + D-Glyceraldehyde 3-phosphate <=> D-Erythrose 4-phosphate + D-Xylulose 5-phosphate. Reaction R01067 (tkt), as in step 8 of module M00004.
8) D-Erythrose 4-phosphate + Glycerone phosphate => Sedoheptulose 1,7-bisphosphate. Sedoheptulose 1,7-bisphosphate <=> Glycerone phosphate + D-Erythrose 4-phosphate (R01829, EC 4.1.2.13). Catalysed by fructose-bisphosphate aldolase, class II: fbaA; fructose-bisphosphate aldolase, class I: fbaB.
9) From the product of step 7: D-Erythrose 4-phosphate + D-Fructose 6-phosphate <=> Sedoheptulose 7-phosphate + D-Glyceraldehyde 3-phosphate. Reaction R08575 (tal), as in step 7 of module M00004.
10) From the product of step 8: Sedoheptulose 1,7-bisphosphate => Sedoheptulose 7-phosphate. Reaction R01845.
11) Sedoheptulose 7-phosphate + D-Glyceraldehyde 3-phosphate <=> D-Ribose 5-phosphate + D-Xylulose 5-phosphate. Reaction R01641 (tkt), as in step 6 of module M00004.
12) D-Ribose 5-phosphate <=> D-Ribulose 5-phosphate. Reaction R01056 (rpiA, rpiB), as in step 5 of module M00004.
13) From the product of step 11: D-Xylulose 5-phosphate <=> D-Ribulose 5-phosphate. Reaction R01529 (rpe), as in step 4 of module M00004.
14) D-Ribulose 5-phosphate => D-Ribulose 1,5-bisphosphate. Reaction R01523.

## C4-dicarboxylic acid cycle, phosphoenolpyruvate carboxykinase type (module M00170, partly present)
1) Phosphoenolpyruvate => Oxaloacetate. Orthophosphate + Oxaloacetate <=> H2O + Phosphoenolpyruvate + CO2 (R00345, EC 4.1.1.31). Catalysed by phosphoenolpyruvate carboxylase: ppc (ACK8NJ_22520).
2) Oxaloacetate <=> L-Aspartate. Reaction R00355.
3) L-Aspartate <=> Oxaloacetate. Reaction R00355.
4) Oxaloacetate => Phosphoenolpyruvate. ATP + Oxaloacetate <=> ADP + Phosphoenolpyruvate + CO2 (R00341, EC 4.1.1.49). Catalysed by phosphoenolpyruvate carboxykinase (ATP): pckA (ACK8NJ_01645).

## Further reactions
* Acetyl-CoA => Malonyl-CoA. ATP + Acetyl-CoA + HCO3- <=> ADP + Orthophosphate + Malonyl-CoA (R00742, EC 6.4.1.2). Catalysed by acetyl-CoA carboxylase, biotin carboxylase subunit: accC (ACK8NJ_02350); acetyl-CoA carboxylase carboxyl transferase subunit beta: accD (ACK8NJ_07445); acetyl-CoA carboxylase biotin carboxyl carrier protein: accB (ACK8NJ_02355).
* 3-Hydroxypropionyl-CoA => Propenoyl-CoA. 3-Hydroxypropionyl-CoA <=> Propenoyl-CoA + H2O (R03045, EC 4.2.1.17). Catalysed by 3-hydroxyacyl-CoA dehydrogenase / enoyl-CoA hydratase / 3-hydroxybutyryl-CoA epimerase: fadJ (ACK8NJ_07065); 3-hydroxyacyl-CoA dehydrogenase / enoyl-CoA hydratase / 3-hydroxybutyryl-CoA epimerase / enoyl-CoA isomerase: fadB (ACK8NJ_23065).
* (R)-Methylmalonyl-CoA <=> Succinyl-CoA (R00833, EC 5.4.99.2). Catalysed by methylmalonyl-CoA mutase: scpA (ACK8NJ_04325).
* Crotonoyl-CoA <=> (S)-3-Hydroxybutanoyl-CoA. (S)-3-Hydroxybutanoyl-CoA <=> Crotonoyl-CoA + H2O (R03026, EC 4.2.1.17). Catalysed by 3-hydroxyacyl-CoA dehydrogenase / enoyl-CoA hydratase / 3-hydroxybutyryl-CoA epimerase: fadJ; 3-hydroxyacyl-CoA dehydrogenase / enoyl-CoA hydratase / 3-hydroxybutyryl-CoA epimerase / enoyl-CoA isomerase: fadB.
* (S)-3-Hydroxybutanoyl-CoA <=> Acetoacetyl-CoA. (S)-3-Hydroxybutanoyl-CoA + NAD+ <=> Acetoacetyl-CoA + NADH + H+ (R01975, EC 1.1.1.35). Catalysed by 3-hydroxyacyl-CoA dehydrogenase / enoyl-CoA hydratase / 3-hydroxybutyryl-CoA epimerase: fadJ; 3-hydroxyacyl-CoA dehydrogenase / enoyl-CoA hydratase / 3-hydroxybutyryl-CoA epimerase / enoyl-CoA isomerase: fadB.
* Hydrogen peroxide => Oxygen. 2 Hydrogen peroxide <=> Oxygen + 2 H2O (R00009, EC 1.11.1.6). Catalysed by catalase: katE (ACK8NJ_10565).
* Glycine => L-Serine. 5,10-Methylenetetrahydrofolate + Glycine + H2O <=> Tetrahydrofolate + L-Serine (R00945, EC 2.1.2.1). Catalysed by glycine hydroxymethyltransferase: glyA (ACK8NJ_06060).
* (S)-Malate <=> Pyruvate. (S)-Malate + NAD+ <=> Pyruvate + CO2 + NADH + H+ (R00214, EC 1.1.1.38). Catalysed by malate dehydrogenase (oxaloacetate-decarboxylating): maeA (ACK8NJ_11800).
* Acetate => Acetyl-CoA. ATP + Acetate + CoA <=> AMP + Diphosphate + Acetyl-CoA (R00235, EC 6.2.1.1). Catalysed by acetyl-CoA synthetase: acs (ACK8NJ_21925).
* CO2 => Formate. CO2 + Hydrogen <=> Formate (R12754, EC 1.17.98.5). Catalysed by formate dehydrogenase (hydrogenase) / hydrogen-dependent carbon dioxide reductase: fdhF (ACK8NJ_21875).
* 10-Formyltetrahydrofolate => 5,10-Methenyltetrahydrofolate. 5,10-Methenyltetrahydrofolate + H2O <=> 10-Formyltetrahydrofolate + H+ (R01655, EC 3.5.4.9). Catalysed by methylenetetrahydrofolate dehydrogenase (NADP+) / methenyltetrahydrofolate cyclohydrolase: folD (ACK8NJ_17085).
* 5,10-Methenyltetrahydrofolate => 5,10-Methylenetetrahydrofolate. 5,10-Methylenetetrahydrofolate + NADP+ <=> 5,10-Methenyltetrahydrofolate + NADPH (R01220, EC 1.5.1.5). Catalysed by methylenetetrahydrofolate dehydrogenase (NADP+) / methenyltetrahydrofolate cyclohydrolase: folD.
* 5,10-Methylenetetrahydrofolate => 5-Methyltetrahydrofolate. 5-Methyltetrahydrofolate + NAD+ <=> 5,10-Methylenetetrahydrofolate + NADH + H+ (R07168, EC 1.5.1.54). Catalysed by methylenetetrahydrofolate reductase (NADH): metF (ACK8NJ_22590).
* 2-Dehydro-3-deoxy-D-gluconate => 2-Dehydro-3-deoxy-6-phospho-D-gluconate. ATP + 2-Dehydro-3-deoxy-D-gluconate <=> ADP + 2-Dehydro-3-deoxy-6-phospho-D-gluconate (R01541, EC 2.7.1.45). Catalysed by 2-dehydro-3-deoxygluconokinase: kdgK (ACK8NJ_00960).
* (S)-Malate <=> Pyruvate + CO2. (S)-Malate + NADP+ <=> Pyruvate + CO2 + NADPH + H+ (R00216, EC 1.1.1.40). Catalysed by malate dehydrogenase (oxaloacetate-decarboxylating)(NADP+): maeB (ACK8NJ_06540).
* D-Ribose 5-phosphate <=> 5-Phospho-alpha-D-ribose 1-diphosphate. ATP + D-Ribose 5-phosphate <=> AMP + 5-Phospho-alpha-D-ribose 1-diphosphate (R01049, EC 2.7.6.1). Catalysed by ribose-phosphate pyrophosphokinase: prs (ACK8NJ_13435).
* L-Glutamate => L-threo-3-Methylaspartate. L-threo-3-Methylaspartate <=> L-Glutamate (R00262, EC 5.4.99.1). Catalysed by methylaspartate mutase sigma subunit: glmS (ACK8NJ_16250); methylaspartate mutase epsilon subunit: ACK8NJ_16260.
* Succinate semialdehyde <=> 4-Hydroxybutanoic acid. 4-Hydroxybutanoic acid + NAD+ <=> Succinate semialdehyde + NADH + H+ (R01644, EC 1.1.1.61). Catalysed by 4-hydroxybutyrate dehydrogenase / sulfolactaldehyde 3-reductase: yihU (ACK8NJ_22905).
* 2-Oxoglutarate => Succinyl-CoA. 2-Oxoglutarate + CoA + NAD+ <=> Succinyl-CoA + CO2 + NADH + H+ (R08549, EC 1.2.1.105). Catalysed by 2-oxoglutarate dehydrogenase E1 component: sucA; dihydrolipoyl dehydrogenase: lpdA; 2-oxoglutarate dehydrogenase E2 component (dihydrolipoamide succinyltransferase): odhB.
* alpha-D-Glucose 6-phosphate <=> beta-D-Fructose 6-phosphate (R02740, EC 5.3.1.9). Catalysed by glucose-6-phosphate isomerase: pgi.
* L-Serine => Ammonia + Pyruvate. L-Serine <=> Pyruvate + Ammonia (R00220, EC 4.3.1.19). Catalysed by threonine dehydratase: tdcB (ACK8NJ_02995), ilvA (ACK8NJ_23435).
* Formate => CO2. Formate + NAD+ <=> H+ + CO2 + NADH (R00519, EC 1.17.1.9). Catalysed by formate dehydrogenase major subunit: fdnG (ACK8NJ_22825); formate dehydrogenase iron-sulfur subunit: fdoH (ACK8NJ_22830); formate dehydrogenase subunit gamma: fdoI (ACK8NJ_22835).
* D-Gluconic acid => 6-Phospho-D-gluconate. ATP + D-Gluconic acid <=> ADP + 6-Phospho-D-gluconate (R01737, EC 2.7.1.12). Catalysed by gluconokinase: gntK (ACK8NJ_01440), idnK (ACK8NJ_20475).
* Formaldehyde => Formate. S-Formylglutathione + H2O <=> Formate + Glutathione (R00527, EC 3.1.2.12). Catalysed by S-formylglutathione hydrolase: yeiG (ACK8NJ_08485), fghA (ACK8NJ_17970).
* Formaldehyde => Formate. S-(Hydroxymethyl)glutathione + NAD+ <=> S-Formylglutathione + NADH + H+ (R06983, EC 1.1.1.284). Catalysed by S-(hydroxymethyl)glutathione dehydrogenase / alcohol dehydrogenase: frmA (ACK8NJ_17965).

## Modules complete in this genome
* Serine biosynthesis, glycerate-3P => serine (M00020)
* Cysteine biosynthesis, serine => cysteine (M00021)
* Citrate cycle, first carbon oxidation, oxaloacetate => 2-oxoglutarate (M00010)
* Citrate cycle, second carbon oxidation, 2-oxoglutarate => oxaloacetate (M00011)
* Glyoxylate cycle (M00012)
* Glycolysis, core module involving three-carbon compounds (M00002)
* Pentose phosphate pathway (Pentose phosphate cycle) (M00004)
* PRPP biosynthesis, ribose-5P => PRPP (M00005)
* Pentose phosphate pathway, oxidative phase, glucose-6P => ribulose-5P (M00006)
* Glycolysis (Embden-Meyerhof pathway), glucose => pyruvate (M00001)
* Pentose phosphate pathway, non-oxidative phase, fructose-6P => ribose-5P (M00007)
* Entner-Doudoroff pathway, glucose-6P => glyceraldehyde-3P + pyruvate (M00008)
* Citrate cycle (TCA cycle, Krebs cycle) (M00009)
* Glycine cleavage system (M00621)
* Phosphate acetyltransferase-acetate kinase pathway, acetyl-CoA => acetate (M00579)
* CAM (Crassulacean acid metabolism), dark (M00168)
* Pyruvate oxidation, pyruvate => acetyl-CoA (M00307)
* Methylcitrate cycle (M00982)
